Tryptophan metabolism - Rhodococcus sp. DK17
KEGG pathway rhdk00380
Organism: Rhodococcus sp. DK17 (Prokaryotes > Bacteria > Actinomycetota > Rhodococcus)
Genes are placed on KEGG's reference pathway by orthology. The organism may not use every step.
Only part of this genome's gene assignments is listed here.
Class: Metabolism > Amino acid metabolism

Reactions:
3-Hydroxyanthranilate => Cinnavalininate. 2 3-Hydroxyanthranilate + 4 Oxygen <=> Cinnavalininate + 2 Superoxide + 2 Hydrogen peroxide + 2 H+ (R02670, EC 1.11.1.21, 1.11.1.6). Catalysed by catalase: PST05_17480; catalase-peroxidase: katG (PST05_26880).
3-Indoleacetonitrile => (Indol-3-yl)acetamide. (Indol-3-yl)acetamide <=> 3-Indoleacetonitrile + H2O (R04020, EC 4.2.1.84). Catalysed by nitrile hydratase subunit alpha: nthA (PST05_01830); nitrile hydratase subunit beta: nthB (PST05_01835).
2-Oxoadipate => Glutaryl-CoA. 2-Oxoadipate + CoA + NAD+ <=> Glutaryl-CoA + CO2 + NADH + H+ (R01933, EC 1.2.1.-). Catalysed by dihydrolipoyl dehydrogenase: lpdA (PST05_10895), lpdA (PST05_15145), lpdA (PST05_16995), lpdA (PST05_17285), lpdA (PST05_26915).
